Pathway: 2-Oxocarboxylic acid metabolism - Komagataeibacter medellinensis
KEGG pathway gxy01210
Organism: Komagataeibacter medellinensis (Prokaryotes > Bacteria > Alphaproteobacteria > Komagataeibacter)
The steps and any description are KEGG's general ones. This genome's genes are matched to them by orthology.
Class: Pathway map

[Valine/isoleucine biosynthesis, pyruvate => valine / 2-oxobutanoate => isoleucine (module M00019, complete in this genome)]
Step 1: Pyruvate => (S)-2-Acetolactate. (S)-2-Acetolactate + CO2 <=> 2 Pyruvate (R00226, EC 2.2.1.6). Catalysed by acetolactate synthase I/II/III large subunit: GLX_13690, GLX_16850; acetolactate synthase I/III small subunit: GLX_16840.
Step 2: (S)-2-Acetolactate <=> 3-Hydroxy-3-methyl-2-oxobutanoic acid (R05071, EC 1.1.1.86). Catalysed by ketol-acid reductoisomerase: GLX_16830.
Step 3: 3-Hydroxy-3-methyl-2-oxobutanoic acid => (R)-2,3-Dihydroxy-3-methylbutanoate. (R)-2,3-Dihydroxy-3-methylbutanoate + NADP+ <=> 3-Hydroxy-3-methyl-2-oxobutanoic acid + NADPH + H+ (R04440, EC 1.1.1.86). Catalysed by ketol-acid reductoisomerase: GLX_16830.
Alternative to steps 2-3: (S)-2-Acetolactate => (R)-2,3-Dihydroxy-3-methylbutanoate. (R)-2,3-Dihydroxy-3-methylbutanoate + NADP+ <=> (S)-2-Acetolactate + NADPH + H+ (R04439, EC 1.1.1.86). Catalysed by ketol-acid reductoisomerase: GLX_16830.
Step 4: (R)-2,3-Dihydroxy-3-methylbutanoate => 3-Methyl-2-oxobutanoic acid. (R)-2,3-Dihydroxy-3-methylbutanoate <=> 3-Methyl-2-oxobutanoic acid + H2O (R04441, EC 4.2.1.9). Catalysed by dihydroxy-acid dehydratase: GLX_21150.
Step 5: 3-Methyl-2-oxobutanoic acid <=> L-Valine. L-Valine + 2-Oxoglutarate <=> 3-Methyl-2-oxobutanoic acid + L-Glutamate (R01214, EC 2.6.1.42). Catalysed by branched-chain amino acid aminotransferase: GLX_17830, GLX_20070.
Step 6: New starting compound: 2-Oxobutanoate => (S)-2-Aceto-2-hydroxybutanoate. Pyruvate + 2-Oxobutanoate <=> (S)-2-Aceto-2-hydroxybutanoate + CO2 (R08648, EC 2.2.1.6). Catalysed by acetolactate synthase I/II/III large subunit: GLX_13690, GLX_16850; acetolactate synthase I/III small subunit: GLX_16840.
Step 7: (S)-2-Aceto-2-hydroxybutanoate <=> (R)-3-Hydroxy-3-methyl-2-oxopentanoate (R05069, EC 1.1.1.86). Catalysed by ketol-acid reductoisomerase: GLX_16830.
Step 8: (R)-3-Hydroxy-3-methyl-2-oxopentanoate => (R)-2,3-Dihydroxy-3-methylpentanoate. (R)-2,3-Dihydroxy-3-methylpentanoate + NADP+ <=> (R)-3-Hydroxy-3-methyl-2-oxopentanoate + NADPH + H+ (R05068, EC 1.1.1.86). Catalysed by ketol-acid reductoisomerase: GLX_16830.
Step 9: (R)-2,3-Dihydroxy-3-methylpentanoate => (S)-3-Methyl-2-oxopentanoic acid. (R)-2,3-Dihydroxy-3-methylpentanoate <=> (S)-3-Methyl-2-oxopentanoic acid + H2O (R05070, EC 4.2.1.9). Catalysed by dihydroxy-acid dehydratase: GLX_21150.
Step 10: (S)-3-Methyl-2-oxopentanoic acid <=> L-Isoleucine. L-Isoleucine + 2-Oxoglutarate <=> (S)-3-Methyl-2-oxopentanoic acid + L-Glutamate (R02199, EC 2.6.1.42). Catalysed by branched-chain amino acid aminotransferase: GLX_17830, GLX_20070.

[Citrate cycle, first carbon oxidation, oxaloacetate => 2-oxoglutarate (module M00010, complete in this genome)]
Step 1: Oxaloacetate + Acetyl-CoA => Citrate. Citrate + CoA <=> Acetyl-CoA + H2O + Oxaloacetate (R00351, EC 2.3.3.1). Catalysed by citrate synthase: GLX_06840.
Step 2: Citrate => Isocitrate. Citrate <=> cis-Aconitate + H2O (R01325, EC 4.2.1.3). Catalysed by aconitate hydratase A / 2-methylisocitrate dehydratase: GLX_19340. Then: Isocitrate <=> cis-Aconitate + H2O (R01900, EC 4.2.1.3). Catalysed by aconitate hydratase A / 2-methylisocitrate dehydratase: GLX_19340. Alternatively: Citrate <=> Isocitrate (R01324, EC 4.2.1.3). Catalysed by aconitate hydratase A / 2-methylisocitrate dehydratase: GLX_19340.
Step 3: Isocitrate => 2-Oxoglutarate. Isocitrate + NADP+ <=> Oxalosuccinate + NADPH + H+ (R01899, EC 1.1.1.42). Catalysed by isocitrate dehydrogenase: GLX_15100. Then: Oxalosuccinate <=> 2-Oxoglutarate + CO2 (R00268, EC 1.1.1.42). Catalysed by isocitrate dehydrogenase: GLX_15100. Alternatively: Isocitrate + NADP+ <=> 2-Oxoglutarate + CO2 + NADPH + H+ (R00267, EC 1.1.1.42). Catalysed by isocitrate dehydrogenase: GLX_15100. Alternatively: Isocitrate + NAD+ <=> 2-Oxoglutarate + CO2 + NADH + H+ (R00709, EC 1.1.1.41). Catalysed by isocitrate dehydrogenase (NAD+): GLX_27020.

[Ornithine biosynthesis, glutamate => ornithine (module M00028, complete in this genome)]
Step 1: L-Glutamate => N-Acetyl-L-glutamate. Acetyl-CoA + L-Glutamate <=> CoA + N-Acetyl-L-glutamate (R00259, EC 2.3.1.1). Catalysed by glutamate N-acetyltransferase / amino-acid N-acetyltransferase: GLX_13490.
Step 2: N-Acetyl-L-glutamate => N-Acetyl-L-glutamate 5-phosphate. ATP + N-Acetyl-L-glutamate <=> ADP + N-Acetyl-L-glutamate 5-phosphate (R02649, EC 2.7.2.8). Catalysed by acetylglutamate kinase: GLX_25950.
Step 3: N-Acetyl-L-glutamate 5-phosphate => N-Acetyl-L-glutamate 5-semialdehyde. N-Acetyl-L-glutamate 5-semialdehyde + Orthophosphate + NADP+ <=> N-Acetyl-L-glutamate 5-phosphate + NADPH + H+ (R03443, EC 1.2.1.38). Catalysed by N-acetyl-gamma-glutamyl-phosphate reductase: GLX_24970.
Step 4: N-Acetyl-L-glutamate 5-semialdehyde => N-Acetylornithine. N-Acetylornithine + 2-Oxoglutarate <=> N-Acetyl-L-glutamate 5-semialdehyde + L-Glutamate (R02283, EC 2.6.1.11). Catalysed by acetylornithine/N-succinyldiaminopimelate aminotransferase: GLX_12720.
Step 5: N-Acetylornithine => L-Ornithine. N-Acetylornithine + L-Glutamate <=> L-Ornithine + N-Acetyl-L-glutamate (R02282, EC 2.3.1.35). Catalysed by glutamate N-acetyltransferase / amino-acid N-acetyltransferase: GLX_13490.

[Leucine biosynthesis, 2-oxoisovalerate => 2-oxoisocaproate (module M00432, complete in this genome)]
Step 1: 3-Methyl-2-oxobutanoic acid + Acetyl-CoA => alpha-Isopropylmalate. alpha-Isopropylmalate + CoA <=> Acetyl-CoA + 3-Methyl-2-oxobutanoic acid + H2O (R01213, EC 2.3.3.13). Catalysed by 2-isopropylmalate synthase: GLX_24280.
Step 2: alpha-Isopropylmalate => (2R,3S)-3-Isopropylmalate. alpha-Isopropylmalate <=> 2-Isopropylmaleate + H2O (R03968, EC 4.2.1.33). Catalysed by 3-isopropylmalate/(R)-2-methylmalate dehydratase large subunit: GLX_09190; 3-isopropylmalate/(R)-2-methylmalate dehydratase small subunit: GLX_09180. Then: (2R,3S)-3-Isopropylmalate <=> 2-Isopropylmaleate + H2O (R04001, EC 4.2.1.33). Catalysed by 3-isopropylmalate/(R)-2-methylmalate dehydratase large subunit: GLX_09190; 3-isopropylmalate/(R)-2-methylmalate dehydratase small subunit: GLX_09180.
Step 3: (2R,3S)-3-Isopropylmalate => 4-Methyl-2-oxopentanoate. (2R,3S)-3-Isopropylmalate + NAD+ <=> (2S)-2-Isopropyl-3-oxosuccinate + NADH + H+ (R04426, EC 1.1.1.85). Catalysed by 3-isopropylmalate dehydrogenase: GLX_09170. Then: 4-Methyl-2-oxopentanoate + CO2 <=> (2S)-2-Isopropyl-3-oxosuccinate (R01652). Non-enzymatic.

[Isoleucine biosynthesis, pyruvate => 2-oxobutanoate (module M00535, partly present)]
Step 1: Pyruvate => (R)-2-Methylmalate. Reaction R07399. No gene is listed for this step.
Step 2: (R)-2-Methylmalate => 2-Methylmaleate. (R)-2-Methylmalate <=> 2-Methylmaleate + H2O (R03896, EC 4.2.1.35). Catalysed by 3-isopropylmalate/(R)-2-methylmalate dehydratase large subunit: GLX_09190; 3-isopropylmalate/(R)-2-methylmalate dehydratase small subunit: GLX_09180.
Step 3: 2-Methylmaleate => D-erythro-3-Methylmalate. 2-Methylmaleate + H2O <=> D-erythro-3-Methylmalate (R03898, EC 4.2.1.35). Catalysed by 3-isopropylmalate/(R)-2-methylmalate dehydratase large subunit: GLX_09190; 3-isopropylmalate/(R)-2-methylmalate dehydratase small subunit: GLX_09180.
Step 4: D-erythro-3-Methylmalate => 2-Oxobutanoate. 2-Oxobutanoate + CO2 + NADH + H+ <=> D-erythro-3-Methylmalate + NAD+ (R00994, EC 1.1.1.85). Catalysed by 3-isopropylmalate dehydrogenase: GLX_09170.

[Further reactions]
L-Aspartate => 4-Phospho-L-aspartate. ATP + L-Aspartate <=> ADP + 4-Phospho-L-aspartate (R00480, EC 2.7.2.4). Catalysed by aspartate kinase: GLX_05740.
4-Phospho-L-aspartate => L-Aspartate 4-semialdehyde. L-Aspartate 4-semialdehyde + Orthophosphate + NADP+ <=> 4-Phospho-L-aspartate + NADPH + H+ (R02291, EC 1.2.1.11). Catalysed by aspartate-semialdehyde dehydrogenase: GLX_19750.
Links 2-Oxoglutarate + L-Phenylalanine and L-Glutamate + Phenylpyruvate. L-Phenylalanine + 2-Oxoglutarate <=> Phenylpyruvate + L-Glutamate (R00694, EC 2.6.1.1). Catalysed by aspartate aminotransferase: GLX_09460, GLX_09470.
Links 2-Oxoglutarate + L-Tyrosine and L-Glutamate + 3-(4-Hydroxyphenyl)pyruvate. L-Tyrosine + 2-Oxoglutarate <=> 3-(4-Hydroxyphenyl)pyruvate + L-Glutamate (R00734, EC 2.6.1.1). Catalysed by aspartate aminotransferase: GLX_09460, GLX_09470.
2-Oxoglutarate => Succinyl-CoA. 2-Oxoglutarate + CoA + NAD+ <=> Succinyl-CoA + CO2 + NADH + H+ (R08549, EC 1.2.1.105). Catalysed by 2-oxoglutarate dehydrogenase E1 component: GLX_19820; dihydrolipoyl dehydrogenase: GLX_07530, GLX_19840; 2-oxoglutarate dehydrogenase E2 component (dihydrolipoamide succinyltransferase): GLX_19830.
2-Oxoadipate => Glutaryl-CoA. 2-Oxoadipate + CoA + NAD+ <=> Glutaryl-CoA + CO2 + NADH + H+ (R01933, EC 1.2.1.-). Catalysed by dihydrolipoyl dehydrogenase: GLX_07530, GLX_19840; 2-oxoglutarate dehydrogenase E2 component (dihydrolipoamide succinyltransferase): GLX_19830.
Pyruvate => Acetyl-CoA. Pyruvate + CoA + NAD+ <=> Acetyl-CoA + CO2 + NADH + H+ (R00209, EC 1.2.1.104). Catalysed by pyruvate dehydrogenase E1 component subunit alpha: GLX_07560; pyruvate dehydrogenase E1 component subunit beta: GLX_07550; dihydrolipoyl dehydrogenase: GLX_07530, GLX_19840; pyruvate dehydrogenase E2 component (dihydrolipoyllysine-residue acetyltransferase): GLX_07540, GLX_27630.
(S)-2-Acetolactate => (R)-Acetoin. (S)-2-Acetolactate <=> (R)-Acetoin + CO2 (R02948, EC 4.1.1.5). Catalysed by acetolactate decarboxylase: GLX_13700.
3-Methyl-2-oxobutanoic acid => 2-Methylpropanoyl-CoA. 3-Methyl-2-oxobutanoic acid + CoA + NAD+ <=> 2-Methylpropanoyl-CoA + CO2 + NADH + H+ (R01210, EC 1.2.1.25). Catalysed by dihydrolipoyl dehydrogenase: GLX_07530, GLX_19840.
2-Oxobutanoate <=> (S)-2-Aminobutanoate. (S)-2-Aminobutanoate + 2-Oxoglutarate <=> 2-Oxobutanoate + L-Glutamate (R10991, EC 2.6.1.42). Catalysed by branched-chain amino acid aminotransferase: GLX_17830, GLX_20070.
(S)-3-Methyl-2-oxopentanoic acid => (S)-2-Methylbutanoyl-CoA. (S)-3-Methyl-2-oxopentanoic acid + CoA + NAD+ <=> (S)-2-Methylbutanoyl-CoA + CO2 + NADH + H+ (R03171, EC 1.2.1.25). Catalysed by dihydrolipoyl dehydrogenase: GLX_07530, GLX_19840.
Oxaloacetate <=> L-Aspartate. L-Aspartate + 2-Oxoglutarate <=> Oxaloacetate + L-Glutamate (R00355, EC 2.6.1.1). Catalysed by aspartate aminotransferase: GLX_09460, GLX_09470.
alpha-Isopropylmalate => (2R,3S)-3-Isopropylmalate. (2R,3S)-3-Isopropylmalate <=> alpha-Isopropylmalate (R10170, EC 4.2.1.33). Catalysed by 3-isopropylmalate/(R)-2-methylmalate dehydratase large subunit: GLX_09190; 3-isopropylmalate/(R)-2-methylmalate dehydratase small subunit: GLX_09180.
(2R,3S)-3-Isopropylmalate => 4-Methyl-2-oxopentanoate. (2R,3S)-3-Isopropylmalate + NAD+ <=> 4-Methyl-2-oxopentanoate + CO2 + NADH + H+ (R10052, EC 1.1.1.85). Catalysed by 3-isopropylmalate dehydrogenase: GLX_09170.
4-Methyl-2-oxopentanoate <=> L-Leucine. L-Leucine + 2-Oxoglutarate <=> 4-Methyl-2-oxopentanoate + L-Glutamate (R01090, EC 2.6.1.42). Catalysed by branched-chain amino acid aminotransferase: GLX_17830, GLX_20070.
4-Methyl-2-oxopentanoate => 3-Methylbutanoyl-CoA. 4-Methyl-2-oxopentanoate + CoA + NAD+ <=> 3-Methylbutanoyl-CoA + CO2 + NADH + H+ (R01651, EC 1.2.1.25). Catalysed by dihydrolipoyl dehydrogenase: GLX_07530, GLX_19840.
2-(2'-Methylthio)ethylmalic acid <=> 3-(2'-Methylthio)ethylmalic acid (R08620, EC 4.2.1.170). Catalysed by 3-isopropylmalate/(R)-2-methylmalate dehydratase large subunit: GLX_09190.
Links 2-Oxo-5-methylthiopentanoic acid and Homomethionine. 2-Oxo-5-methylthiopentanoic acid + L-Amino acid <=> Homomethionine + 2-Oxo acid (R08622, EC 2.6.1.-). Catalysed by branched-chain amino acid aminotransferase: GLX_17830, GLX_20070.
2-(3'-Methylthio)propylmalic acid <=> 3-(3'-Methylthio)propylmalic acid (R08624, EC 4.2.1.170). Catalysed by 3-isopropylmalate/(R)-2-methylmalate dehydratase large subunit: GLX_09190.
Links 2-Oxo-6-methylthiohexanoic acid and Dihomomethionine. 2-Oxo-6-methylthiohexanoic acid + L-Amino acid <=> Dihomomethionine + 2-Oxo acid (R08626, EC 2.6.1.-). Catalysed by branched-chain amino acid aminotransferase: GLX_17830, GLX_20070.
2-(4'-Methylthio)butylmalic acid <=> 3-(4'-Methylthio)butylmalic acid (R08628, EC 4.2.1.170). Catalysed by 3-isopropylmalate/(R)-2-methylmalate dehydratase large subunit: GLX_09190.
2-(5'-Methylthio)pentylmalic acid <=> 3-(5'-Methylthio)pentylmalic acid (R08634, EC 4.2.1.170). Catalysed by 3-isopropylmalate/(R)-2-methylmalate dehydratase large subunit: GLX_09190.
2-(6'-Methylthio)hexylmalic acid <=> 3-(6'-Methylthio)hexylmalic acid (R08641, EC 4.2.1.170). Catalysed by 3-isopropylmalate/(R)-2-methylmalate dehydratase large subunit: GLX_09190.
2-(7'-Methylthio)heptylmalic acid <=> 3-(7'-Methylthio)heptylmalic acid (R08645, EC 4.2.1.170). Catalysed by 3-isopropylmalate/(R)-2-methylmalate dehydratase large subunit: GLX_09190.

[Modules complete in this genome]
Valine/isoleucine biosynthesis, pyruvate => valine / 2-oxobutanoate => isoleucine (M00019)
Ornithine biosynthesis, glutamate => ornithine (M00028)
Citrate cycle, first carbon oxidation, oxaloacetate => 2-oxoglutarate (M00010)
Citrate cycle, second carbon oxidation, 2-oxoglutarate => oxaloacetate (M00011)
Leucine biosynthesis, 2-oxoisovalerate => 2-oxoisocaproate (M00432)
Pyruvate oxidation, pyruvate => acetyl-CoA (M00307)
